A KEGG organism pathway
Organism: Haemophilus influenzae R2846 (nontypeable) (Prokaryotes > Bacteria > other Gammaproteobacteria > Haemophilus)
Genes are placed on KEGG's reference pathway by orthology. The organism may not use every step.

## Reactions
L-Leucine <=> 4-Methyl-2-oxopentanoate. L-Leucine + 2-Oxoglutarate <=> 4-Methyl-2-oxopentanoate + L-Glutamate (R01090, EC 2.6.1.42). Catalysed by branched-chain amino acid aminotransferase: ilvE (R2846_1151).
Enzyme N6-(dihydrolipoyl)lysine => Enzyme N6-(lipoyl)lysine. Enzyme N6-(dihydrolipoyl)lysine + NAD+ <=> Enzyme N6-(lipoyl)lysine + NADH + H+ (R07618, EC 1.8.1.4). Catalysed by dihydrolipoyl dehydrogenase: lpdA (R2846_0758).
L-Valine <=> 3-Methyl-2-oxobutanoic acid. L-Valine + 2-Oxoglutarate <=> 3-Methyl-2-oxobutanoic acid + L-Glutamate (R01214, EC 2.6.1.42). Catalysed by branched-chain amino acid aminotransferase: ilvE.
L-Isoleucine <=> (S)-3-Methyl-2-oxopentanoic acid. L-Isoleucine + 2-Oxoglutarate <=> (S)-3-Methyl-2-oxopentanoic acid + L-Glutamate (R02199, EC 2.6.1.42). Catalysed by branched-chain amino acid aminotransferase: ilvE.

The pathway described above: Valine, leucine and isoleucine degradation - Haemophilus influenzae R2846 (nontypeable)
KEGG pathway hie00280
Class: Metabolism > Amino acid metabolism
